AGORA2 Bifidobacterium longum subsp longum 1 6B: Beta-alanine metabolism
Organism: Bifidobacterium longum subsp longum 1 6B
8 reactions and 12 genes.

reaction | equation | compartment | EC | gene rule | PMID
22IDPOR: 2,2-iminodipropanoate:NAD+ oxidoreductase (L-alanine-forming) | Alanopine + H2O + NAD+ ⇌ L-alanine + H+ + NADH + Pyruvate | cytosol | - | WP_007056260.1 | -
23DAPAL: 2,3-diaminopropanoate ammonia-lyase | 2,3-diaminopropionate + H2O ⇌ 2 Ammonium + Pyruvate | cytosol | - | WP_007051833.1 | -
CEBALAOR: N-(D-1-carboxyethyl)-beta-alanine:NAD+ oxidoreductase(beta-alanine-forming) | beta-Alanopine + H2O + NAD+ ⇌ beta-alanine + H+ + NADH + Pyruvate | cytosol | - | WP_007052360.1 or HMPREF1313_RS08865 | -
NABALAAH: N-Acetyl-beta-alanine amidohydrolase | H2O + N-Acetyl-beta-alanine ⇌ Acetate + beta-alanine | cytosol | - | HMPREF1313_RS04830 or WP_007055891.1 | -
ABUTD: Aminobutyraldehyde Dehydrogenase | 4-Aminobutanal + H2O + NAD+ → 4-Aminobutanoate + 2 H+ + NADH | cytosol | 1.2.1.-, 1.2.1.19, 1.2.1.3 | (WP_007056335.1 or HMPREF1313_RS02195) or (WP_007051614.1 or HMPREF1313_RS07175) | -
ABUTR: 4-Aminobutyraldehyde:nad[c]+ oxidoreductase | 4-Aminobutanal + H2O + NADP+ ⇌ 4-Aminobutanoate + 2 H+ + NADPH | cytosol | 1.2.1.3 | HMPREF1313_RS02195 or WP_007056335.1 | -
BACOAAL: beta-Alanyl-CoA cmmonia-lyase | beta-Alanyl-CoA ⇌ H+ + Ammonium + acryloyl-CoA(4-) | cytosol | - | WP_007051162.1 or HMPREF1313_RS01865 | -
BAMPPALDOX: Beta-Aminopropion Aldehyde:NAD+ Oxidoreductase | beta-Aminopropion aldehyde + H2O + NAD+ → beta-alanine + 2 H+ + NADH | cytosol | - | HMPREF1313_RS02195 or WP_007056335.1 | -

Genes: WP_007056260.1, WP_007051833.1, WP_007056335.1, HMPREF1313_RS02195, WP_007051614.1, HMPREF1313_RS07175, WP_007051162.1, HMPREF1313_RS01865, WP_007052360.1, HMPREF1313_RS08865, HMPREF1313_RS04830, WP_007055891.1